Bacteroides sp. 9_1_42FAA (cgj-tang/MAMBO_MCMC_run): Terpenoid backbone biosynthesis
Organism: Bacteroides sp.
3 reactions and 2 genes.
The model file names no subsystems; reactions are grouped by the subsystem or pathway that their identifiers have in BiGG, VMH, KEGG or MetaCyc, so a group may be only a fragment of its pathway.

1. 4-hydroxy-3-methylbut-2-enyl diphosphate reductase (NADP), reversible (DMPPS2r), EC 1.17.1.2
   1-hydroxy-2-methyl-2-(E)-butenyl 4-diphosphate + H+ + NADPH <-> Dimethylallyl diphosphate + H2O + NADP+  (cytosol)
   Genes: 0000000.0.peg.3825 [g248]

2. 1-deoxy-D-xylulose reductoisomerase, reversible (DXPRIr), EC 1.1.1.267
   1-deoxy-D-xylulose 5-phosphate + H+ + NADPH <-> 2-C-methyl-D-erythritol 4-phosphate + NADP+  (cytosol)
   Genes: 0000000.0.peg.4346 [g259]

3. isopentenyl-diphosphateNAD(P)+ oxidoreductase (IPDPS2), EC 1.17.1.2
   1-hydroxy-2-methyl-2-(E)-butenyl 4-diphosphate + H+ + NADPH -> H2O + Isopentenyl diphosphate + NADP+  (cytosol)
   Genes: 0000000.0.peg.3825 [g248]

Genes: 0000000.0.peg.3825, 0000000.0.peg.4346